Isoquinoline alkaloid biosynthesis in Rickettsia prowazekii str. Breinl
Subsystem of Path2Models BMID000000142830, a genome-scale metabolic model of Rickettsia prowazekii str. Breinl. It holds 2 reactions and 1 gene.
The model assigns no subsystems; reactions are grouped by the KEGG pathway of their KEGG reaction, so a group may be only a fragment of its pathway. Arrows are two-way because the pipeline did not curate directions.

1. L-tyrosine:2-oxoglutarate aminotransferase, EC 2.6.1.1, 2.6.1.5, 2.6.1.57, 2.6.1.9
   2-oxoglutarate + L-tyrosine zwitterion <=> 3-(4-hydroxyphenyl)pyruvate + L-glutamate  (intracellular)
   Genes: H375_5400
   KEGG R00734

2. L-Tyrosine:oxygen oxidoreductase (deaminating), EC 1.4.3.2
   H(+) + H2O + dioxygen + L-tyrosine zwitterion <=> H(+) + NH4(+) + 3-(4-hydroxyphenyl)pyruvate + hydrogen peroxide  (intracellular)
   Genes: H375_5400
   KEGG R00729